GCA_000020225.1 (dienerlab/2026_strain_course): pyrimidine deoxyribonucleotides biosynthesis from CTP
Organism: an organism or community that the file does not name
11 reactions and 6 genes.

1. ATP phosphohydrolase (protein-secreting), EC 7.1.2.2
   H2O + ATP -> Phosphate + H+ + ADP  (cytosol)
   Genes: CP001071_1_511

2. ATP:5-hydroxymethyldeoxycytidylate phosphotransferase, EC 2.7.4.12, 2.7.4.13, 2.7.4.9
   ADP + 2'-Deoxy-5-hydroxymethylcytidine-5'-diphosphate <-> H+ + ATP + 5-Hydroxymethyldeoxycytidylate  (cytosol)
   Genes: CP001071_1_1895

3. dCDP nucleotidohydrolase, EC 3.6.1.9, 3.6.1.12, 3.6.1.65
   H2O + dCDP -> Phosphate + 2 H+ + dCMP  (cytosol)
   Genes: CP001071_1_576 or CP001071_1_591

4. dCMP aminohydrolase, EC 3.5.4.12
   H2O + H+ + dCMP -> NH3 + dUMP  (cytosol)
   Genes: CP001071_1_343

5. ATP:dUMP phosphotransferase, EC 2.7.4.12, 2.7.4.13, 2.7.4.9
   H+ + ATP + dUMP <-> ADP + dUDP  (cytosol)
   Genes: CP001071_1_1895

6. 5,10-Methylenetetrahydrofolate:dUMP C-methyltransferase, EC 2.1.1.45
   5-10-Methylenetetrahydrofolate + dUMP -> Dihydrofolate + dTMP  (cytosol)
   Genes: CP001071_1_2039

7. ATP:dTMP phosphotransferase, EC 2.7.4.12, 2.7.4.13, 2.7.4.9
   H+ + ATP + dTMP <-> ADP + dTDP  (cytosol)
   Genes: CP001071_1_1895

8. TMDSf, EC 2.1.1.45
   5-10-Methylenetetrahydrofolate + dUMP + FMNH2 <-> H+ + FMN + Tetrahydrofolate + dTMP  (cytosol)
   Genes: CP001071_1_2039

9. ATP:(d)GMP phosphotransferase, EC 2.7.4.12, 2.7.4.13, 2.7.4.9
   H+ + ATP + dGMP <-> ADP + dGDP  (cytosol)
   Genes: CP001071_1_1895

10. ATP:deoxynucleoside-phosphate phosphotransferase, EC 2.7.4.12, 2.7.4.13, 2.7.4.9
   ATP + Deoxynucleoside phosphate <-> ADP + Deoxynucleoside diphosphate  (cytosol)
   Genes: CP001071_1_1895

11. dCMP deaminase (CMP), EC 3.5.4.12
   H2O + H+ + CMP -> NH3 + UMP  (cytosol)
   Genes: CP001071_1_343